One subsystem of Gut microbiome atlas model msp_0008, a genome-scale metabolic model of Bacteroides intestinalis (metagenomic species pangenome msp_0008): 14 reactions.
The model file names no subsystems; reactions are grouped by the subsystem or pathway that their identifiers have in BiGG, VMH, KEGG or MetaCyc, so a group may be only a fragment of its pathway.

1. Pyridoxamine:oxygen oxidoreductase (deaminating), EC 1.4.3.5
   H2O + O2 + PM => NH3 + H2O2 + Pyridoxal  (cytosol)

2. ATP:pyridoxal 5'-phosphotransferase, EC 2.7.1.35
   ATP + Pyridoxal => ADP + Pyridoxal phosphate  (cytosol)

3. Pyridoxine:NADP+ 4-oxidoreductase, EC 1.1.1.65
   NADPH + H+ + Pyridoxal => NADP + Pyridoxol  (cytosol)

4. Pyridoxine:oxygen oxidoreductase (deaminating), EC 1.1.3.12, 1.4.3.5
   O2 + Pyridoxol => H2O2 + Pyridoxal  (cytosol)

5. ATP:pyridoxal 5'-phosphotransferase, EC 2.7.1.35
   ATP + Pyridoxol => ADP + Pyridoxine phosphate  (cytosol)

6. Pyridoxine 5-phosphate:oxygen oxidoreductase (deaminating), EC 1.4.3.5
   O2 + Pyridoxine phosphate => Pyridoxal phosphate + H2O2  (cytosol)

7. ATP:pyridoxal 5'-phosphotransferase, EC 2.7.1.35
   ATP + PM => ADP + Pyridoxamine phosphate  (cytosol)

8. Pyridoxamine-5'-phosphate:oxygen oxidoreductase (deaminating), EC 1.4.3.5
   H2O + O2 + Pyridoxamine phosphate => NH3 + Pyridoxal phosphate + H2O2  (cytosol)

9. 4-phospho-D-erythronate:NAD+ 2-oxidoreductase, EC 1.1.1.290
   NAD + 4-Phosphoerythronate <=> NADH + H+ + 2-Oxo-3-hydroxy-4-phosphobutanoate  (cytosol)

10. O-Phospho-4-hydroxy-L-threonine:2-oxoglutarate aminotransferase, EC 2.6.1.52
   2-Oxoglutarate + 4-(Phosphonooxy)-threonine <=> L-Glutamate + 2-Oxo-3-hydroxy-4-phosphobutanoate  (cytosol)

11. O-Phospho-4-hydroxy-L-threonine phospho-lyase (adding water), EC 4.2.3.1
   H2O + 4-(Phosphonooxy)-threonine => Phosphate + H+ + 4-Hydroxy-L-threonine  (cytosol)

12. NAD-dependent threonine 4-phosphate dehydrogenase, EC 1.1.1.262
   NAD + 4-(Phosphonooxy)-threonine <=> NADH + H+ + 2-Amino-3-oxo-4-phosphonooxybutyrate  (cytosol)

13. rxn05116
   H+ + 2-Amino-3-oxo-4-phosphonooxybutyrate => CO2 + 3-Amino-2-oxopropyl phosphate  (cytosol)

14. pyridoxine 5'-phosphate synthase, EC 2.6.99.2
   1-deoxy-D-xylulose5-phosphate + 3-Amino-2-oxopropyl phosphate => 2 H2O + Phosphate + 2 H+ + Pyridoxine phosphate  (cytosol)

Subsystem: Vitamin B6 metabolism